One subsystem of Path2Models BMID000000141623, a genome-scale metabolic model of Halorubrum lacusprofundi (strain ATCC 49239 / DSM 5036 / JCM 8891 / ACAM 34): 22 reactions and 45 genes.
The model assigns no subsystems; reactions are grouped by the KEGG pathway of their KEGG reaction, so a group may be only a fragment of its pathway. Arrows are two-way because the pipeline did not curate directions.

- H2O + cis-aconitate(3-) <=> isocitrate(3-) in the intracellular. isocitrate hydro-lyase (cis-aconitate-forming) (EC 4.2.1.3), encoded by HLAC_RS00490 or HLAC_RS14970. KEGG R01900.
- H2O + cis-aconitate(3-) <=> citrate in the intracellular. citrate hydro-lyase (cis-aconitate-forming) (EC 4.2.1.3, 4.2.1.4), encoded by HLAC_RS00490 or HLAC_RS14970 or MetaCyc_GIWW_3102_MONOMER or MetaCyc_GIWW_105_MONOMER. KEGG R01325.
- H2O + acetyl-CoA(4-) + oxaloacetate <=> H(+) + CoA + citrate in the intracellular. acetyl-CoA:oxaloacetate C-acetyltransferase (thioester-hydrolysing) (EC 2.3.3.1, 2.3.3.3, 4.1.3.7), encoded by citZ or HLAC_RS01060 or HLAC_RS03975 or MetaCyc_GIWW_740_MONOMER. KEGG R00351.
- CoA + acetoacetyl-CoA(4-) <=> 2 acetyl-CoA(4-) in the intracellular. Acetyl-CoA:acetyl-CoA C-acetyltransferase (EC 2.3.1.16, 2.3.1.9), encoded by HLAC_RS03115 or HLAC_RS04970 or HLAC_RS17040. KEGG R00238.
- H(+) + L-glutamine zwitterion + ADP + phosphate <=> NH4(+) + ATP + L-glutamate in the intracellular. L-Glutamate:ammonia ligase (ADP-forming) (EC 6.3.1.2), encoded by glnA or MetaCyc_GIWW_2427_MONOMER. KEGG R00253.
- 2-oxoglutarate + glycine <=> glyoxylate + L-glutamate in the intracellular. Glycine:2-oxoglutarate aminotransferase (EC 2.6.1.4, 2.6.1.44), encoded by HLAC_RS08765. KEGG R00372.
- 2 H(+) + 2 reduced ferredoxin + 2-oxoglutarate + L-glutamine zwitterion <=> 2 oxidized ferredoxin + 2 L-glutamate in the intracellular. L-glutamate:ferredoxin oxidoreductase (transaminating) (EC 1.4.7.1), encoded by MetaCyc_GIWW_933_MONOMER. KEGG R00021.
- L-serine + glyoxylate <=> glycine + 3-hydroxypyruvate in the intracellular. L-Serine:glyoxylate aminotransferase (EC 2.6.1.45), encoded by HLAC_RS08765 or glyA. KEGG R00588.
- (6R)-5,10-methylenetetrahydrofolate + H2O + glycine <=> L-serine + (6S)-5,6,7,8-tetrahydrofolate in the intracellular. 5,10-Methylenetetrahydrofolate:glycine hydroxymethyltransferase (EC 2.1.2.1), encoded by glyA or ygfZ or gcvT or MetaCyc_GIWW_2082_MONOMER. KEGG R00945.
- H2O + 10-formyltetrahydrofolate(2-) <=> H(+) + formate + (6S)-5,6,7,8-tetrahydrofolate in the intracellular. 10-Formyltetrahydrofolate amidohydrolase (EC 3.5.1.10), encoded by HLAC_RS06200 or MetaCyc_GIWW_1277_MONOMER. KEGG R00944.
- formamide + H2O <=> NH4(+) + formate in the intracellular. Formamide amidohydrolase (EC 3.5.1.49), encoded by fmdA or MetaCyc_GIWW_1913_MONOMER or MetaCyc_GIWW_2064_MONOMER or MetaCyc_GIWW_2337_MONOMER. KEGG R00524.
- formate + NAD(+) <=> NADH(2-) + CO(2) in the intracellular. Formate:NAD+ oxidoreductase (EC 1.2.1.2), encoded by fdhF or MetaCyc_GIWW_1264_MONOMER. KEGG R00519.
- glycine + (6S)-5,6,7,8-tetrahydrofolate + NAD(+) <=> NADH(2-) + CO(2) + NH4(+) + (6R)-5,10-methylenetetrahydrofolate in the intracellular. glycine synthase (EC 1.4.4.2, 1.8.1.4, 2.1.2.10), encoded by gcvH or ygfZ or gcvT or MetaCyc_GIWW_1266_MONOMER. KEGG R01221.
- H(+) + CO(2) + ferrocytochrome b1 <=> formate + ferricytochrome b1 in the intracellular. Formate:ferricytochrome-b1 oxidoreductase (EC 1.2.2.1), encoded by MetaCyc_GIWW_1264_MONOMER. KEGG R03146.
- H(+) + NADH(2-) + oxaloacetate <=> NAD(+) + (S)-malate in the intracellular. (S)-malate:NAD+ oxidoreductase (EC 1.1.1.299, 1.1.1.37, 1.1.1.38), encoded by mdh or MetaCyc_GIWW_1234_MONOMER or MetaCyc_GIWW_2067_MONOMER. KEGG R00342.
- H(+) + NADH(2-) + 3-hydroxypyruvate <=> D-glycerate + NAD(+) in the intracellular. D-Glycerate:NAD+ 2-oxidoreductase (EC 1.1.1.26, 1.1.1.29, 1.1.1.79, 1.1.1.81), encoded by HLAC_RS01880. KEGG R01388.
- H(+) + 3-hydroxypyruvate + NADPH <=> D-glycerate + NADP(+) in the intracellular. D-Glycerate:NADP+ 2-oxidoreductase (EC 1.1.1.79, 1.1.1.81, 1.1.1.92), encoded by HLAC_RS01880 or MetaCyc_GIWW_393_MONOMER. KEGG R01392.
- pyruvate + glyoxylate <=> 4-hydroxy-2-oxoglutarate(2-) in the intracellular. 4-hydroxy-2-oxoglutarate glyoxylate-lyase (pyruvate-forming) (EC 4.1.1.3, 4.1.2.14, 4.1.3.16), encoded by HLAC_RS00765 or HLAC_RS14140 or MetaCyc_GIWW_2918_MONOMER or MetaCyc_GIWW_161_MONOMER. KEGG R00470.
- succinyl-CoA(5-) <=> (R)-methylmalonyl-CoA(5-) in the intracellular. (R)-Methylmalonyl-CoA CoA-carbonylmutase (EC 5.4.99.2), encoded by HLAC_RS02535 or HLAC_RS05020 or HLAC_RS05855. KEGG R00833.
- H2O + 2-phosphonatoglycolate(3-) <=> glycolate + phosphate in the intracellular. 2-Phosphoglycolate phosphohydrolase (EC 3.1.3.18), encoded by HLAC_RS10270 or HLAC_RS12410. KEGG R01334.
- H2O + crotonoyl-CoA(4-) <=> (R)-3-hydroxybutanoyl-CoA(4-) in the intracellular. (3R)-3-Hydroxybutanoyl-CoA hydro-lyase (EC 1.1.1.36, 4.2.1.55), no gene assigned. KEGG R03027.
- 2 H2O + dioxygen <=> 2 hydrogen peroxide in the intracellular. hydrogen-peroxide:hydrogen-peroxide oxidoreductase (EC 1.11.1.21, 1.11.1.6), encoded by MetaCyc_GIWW_1582_MONOMER or MetaCyc_GIWW_1474_MONOMER. KEGG R00009.

Subsystem: Glyoxylate and dicarboxylate metabolism